1522.0 (lanl/friendlyNets): Pentose phosphate pathway
Organism: [Clostridium] innocuum
14 reactions and 43 genes.
The model file names no subsystems; reactions are grouped by the subsystem or pathway that their identifiers have in BiGG, VMH, KEGG or MetaCyc, so a group may be only a fragment of its pathway.

reaction | equation | compartment | EC | gene rule | PMID
rxn03884_c0: 2-dehydro-3-deoxy-D-gluconate-6-phosphate D-glyceraldehyde-3-phosphate-lyase | 2-Keto-3-deoxy-6-phosphogluconate ⇌ Pyruvate + Glyceraldehyde3-phosphate | cytosol | 4.1.2.-, 4.1.2.14 | QQR24786.1 or QQR27794.1 or QQR27559.1 or QQR27800.1 or QQR27814.1 or QQR28390.1 or QQR24605.1 | -
rxn01333_c0: sedoheptulose-7-phosphate:D-glyceraldehyde-3-phosphate glyceronetransferase | Sedoheptulose7-phosphate + Glyceraldehyde3-phosphate ⇌ D-fructose-6-phosphate + D-Erythrose4-phosphate | cytosol | 2.2.1.2 | QQR28030.1 or QQR25858.1 or QQR27549.1 | -
rxn00784_c0: 2-deoxy-D-ribose-5-phosphate acetaldehyde-lyase (D-glyceraldehyde-3-phosphate-forming) | deoxyribose-5-phosphate ⇌ Acetaldehyde + Glyceraldehyde3-phosphate | cytosol | 4.1.2.4 | QQR24671.1 or QQR24590.1 or QQR25200.1 or QQR25194.1 or QQR25169.1 or QQR25883.1 | -
rxn01200_c0: Sedoheptulose-7-phosphate:D-glyceraldehyde-3-phosphate glycolaldehyde transferase | Glyceraldehyde3-phosphate + Sedoheptulose7-phosphate ⇌ ribose-5-phosphate + D-Xylulose5-phosphate | cytosol | 2.2.1.1 | QQR28080.1 or QQR27617.1 or QQR27286.1 or QQR27618.1 or QQR28081.1 or QQR27287.1 | -
rxn00777_c0: D-ribose-5-phosphate aldose-ketose-isomerase | ribose-5-phosphate ⇌ D-Ribulose5-phosphate | cytosol | 5.3.1.6 | QQR25223.1 or QQR25507.1 or QQR28388.1 or QQR25289.1 | -
rxn01116_c0: D-Ribulose-5-phosphate 3-epimerase | D-Ribulose5-phosphate ⇌ D-Xylulose5-phosphate | cytosol | 5.1.3.1 | QQR24767.1 or QQR24654.1 or QQR27790.1 or QQR28376.1 or QQR27075.1 or QQR28324.1 or QQR24516.1 | -
rxn03643_c0: D-arabino-hex-3-ulose-6-phosphate formaldehyde-lyase (D-ribulose-5-phosphate-forming) | Formaldehyde + D-Ribulose5-phosphate ⇌ D-arabino-6-Phospho-hex-3-ulose | cytosol | 4.1.2.43 | QQR25179.1 or QQR27622.1 or QQR28168.1 | -
rxn00770_c0: ATP:D-ribose-5-phosphate diphosphotransferase | ATP + ribose-5-phosphate ⇌ AMP + H+ + PRPP | cytosol | 2.7.6.1 | QQR28241.1 | -
rxn00778_c0: D-Ribose 1,5-phosphomutase | Ribose 1-phosphate ⇌ ribose-5-phosphate | cytosol | 5.4.2.2, 5.4.2.7 | QQR25685.1 | -
rxn29919_c0: TRANSALDOL-RXN | Glyceraldehyde3-phosphate + Sedoheptulose7-phosphate → D-Erythrose4-phosphate + 6-O-phosphonato-beta-D-fructofuranose | cytosol | 2.2.1.2 | - | -
rxn00772_c0: ATP:D-ribose 5-phosphotransferase | ATP + D-Ribose → ADP + H+ + ribose-5-phosphate | cytosol | 2.7.1.15 | QQR24944.1 or QQR27925.1 | -
rxn01986_c0: 2-Deoxy-D-ribose 1-phosphate 1,5-phosphomutase | deoxyribose-1-phosphate ⇌ deoxyribose-5-phosphate | cytosol | 5.4.2.7 | QQR25685.1 | -
rxn01987_c0: Deoxyribokinase | ADP + H+ + deoxyribose-5-phosphate ⇌ Thyminose + ATP | cytosol | 2.7.1.15 | QQR24944.1 or QQR27925.1 | -
rxn01115_c0: 6-Phospho-D-gluconate:NADP+ 2-oxidoreductase (decarboxylating) | NADP + 6-Phospho-D-gluconate → NADPH + CO2 + D-Ribulose5-phosphate | cytosol | 1.1.1.351, 1.1.1.44 | QQR24801.1 or QQR25505.1 or QQR24780.1 | -